# Cardiolipin Biosynthesis CL(11:0/14:0/15:0/22:0) (SMP0183968)

Organism: Homo sapiens
Category: Metabolite Pathway / Metabolic

## Summary
Cardiolipin (CL) is an important component of the inner mitochondrial membrane where it constitutes about 20% of the total lipid composition. It is essential for the optimal function of numerous enzymes that are involved in mitochondrial energy metabolism (Wikipedia). Cardiolipin biosynthesis occurs mainly in the mitochondria, but there also exists an alternative synthesis route for CDP-diacylglycerol that takes place in the endoplasmic reticulum. This second route may supplement this pathway. All membrane-localized enzymes are coloured dark green in the image. First, dihydroxyacetone phosphate (or glycerone phosphate) from glycolysis is used by the cytosolic enzyme glycerol-3-phosphate dehydrogenase [NAD(+)] to synthesize sn-glycerol 3-phosphate. Second, the mitochondrial outer membrane enzyme glycerol-3-phosphate acyltransferase esterifies an acyl-group to the sn-1 position of sn-glycerol 3-phosphate to form 1-acyl-sn-glycerol 3-phosphate (lysophosphatidic acid or LPA). Third, the enzyme 1-acyl-sn-glycerol-3-phosphate acyltransferase converts LPA into phosphatidic acid (PA or 1,2-diacyl-sn-glycerol 3-phosphate) by esterifying an acyl-group to the sn-2 position of the glycerol backbone. PA is then transferred to the inner mitochondrial membrane to continue cardiolipin synthesis. Fourth, magnesium-dependent phosphatidate cytidylyltransferase catalyzes the conversion of PA into CDP-diacylglycerol. Fifth, CDP-diacylglycerol--glycerol-3-phosphate 3-phosphatidyltransferase synthesizes phosphatidylglycerophosphate (PGP). Sixth, phosphatidylglycerophosphatase and protein-tyrosine phosphatase dephosphorylates PGP to form phosphatidylglycerol (PG). Last, cardiolipin synthase catalyzes the synthesis of cardiolipin by transferring a phosphatidyl group from a second CDP-diacylglycerol to PG. It requires a divalent metal cation cofactor.

## Reactions among these elements
1. Dihydroxyacetone phosphate + NADH => Glycerol 3-phosphate + NAD; enzyme: Glycerol-3-phosphate dehydrogenase [NAD(+)], cytoplasmic (GPD1)

## Proteins
Glycerol-3-phosphate dehydrogenase [NAD(+)], cytoplasmic (GPD1, P21695); 1-Acyl-sn-glycerol-3-phosphate acyltransferase epsilon (AGPAT5, Q9NUQ2); Phosphatidate cytidylyltransferase 2 (CDS2, O95674); CDP-diacylglycerol--glycerol-3-phosphate 3-phosphatidyltransferase, mitochondrial (PGS1, Q32NB8); Phosphatidylglycerophosphatase and protein-tyrosine phosphatase 1 (PTPMT1, Q8WUK0); Cardiolipin synthase (CRLS1, Q9UJA2); Glycerol-3-phosphate acyltransferase

## Genes in the diagram
GPAM

## Metabolites
CDP-DG(15:0/22:0); Coenzyme A; Cytidine monophosphate; Cytidine triphosphate; Dihydroxyacetone phosphate; Glycerol 3-phosphate; Hydrogen Ion; NAD; NADH; PG(16:0/16:0); Phosphate; Pyrophosphate; Tetradecanoyl-CoA ; Undecanoyl-CoA; Water

## References
PMID 16678169, PMID 21173190, PMID 22409430, PMID 16460752, PMID 24549054, PMID 7772607, PMID 14702039, PMID 17974005